YH_bin_32_pep (JianfengLiu1/Biohydrogen_GEMs_iMeta): Fatty acid activation
Organism: an organism or community that the file does not name
3 reactions and 1 gene.
The model file names no subsystems; reactions are grouped by the subsystem or pathway that their identifiers have in BiGG, VMH, KEGG or MetaCyc, so a group may be only a fragment of its pathway.

1. Fatty acid  CoA ligase  hexadecanoate (FACOAL160), EC 6.2.1.3
   ATP + Coenzyme A + Hexadecanoate (n-C16:0) => AMP + Palmitoyl-CoA (n-C16:0CoA) + Diphosphate  (cytosol)
   Genes: YH_bin_32_GM001179

2. Fatty acid  CoA ligase  hexadecenoate (FACOAL161)
   ATP + Coenzyme A + Hexadecenoate (n-C16:1) => AMP + Hexadecenoyl-CoA (n-C16:1CoA) + Diphosphate  (cytosol)
   Genes: YH_bin_32_GM001179

3. Fatty acid  CoA ligase  octadecenoate (FACOAL181)
   ATP + Coenzyme A + Octadecenoate (n-C18:1) => AMP + Octadecenoyl-CoA (n-C18:1CoA) + Diphosphate  (cytosol)
   Genes: YH_bin_32_GM001179